One subsystem of Path2Models BMID000000140849, a genome-scale metabolic model of Alicyclobacillus acidocaldarius (strain Tc-4-1): 2 reactions and 1 gene.
The model assigns no subsystems; reactions are grouped by the KEGG pathway of their KEGG reaction, so a group may be only a fragment of its pathway. Arrows are two-way because the pipeline did not curate directions.

1. Plasmenylethanolamine ethanolamine phosphohydrolase, EC 3.1.4.3
   H(+) + phosphoethanolamine + 1-O-(alk-1-enyl)-2-O-acylglycerol <-> 1-(alk-1-enyl)-2-acyl-sn-glycero-3-phosphoethanolamine + H2O  (intracellular)
   Genes: TC41_1922

2. R07384, EC 2.7.8.1
   H(+) + 1-(alk-1-enyl)-2-acyl-sn-glycero-3-phosphoethanolamine + CMP <-> 1-O-(alk-1-enyl)-2-O-acylglycerol + CDP-ethanolamine(1-)  (intracellular)
   Genes: TC41_1922

Subsystem: Ether lipid metabolism